One subsystem of AGORA2 Escherichia coli P0299438 4, a genome-scale metabolic model of Escherichia coli P0299438 4, version 2.01: 10 reactions and 12 genes.

reaction | equation | compartment | EC | gene rule | PMID
Alanine Racemase | L-alanine <-> D-alanine | cytosol | 5.1.1.1 | 1116039.3.1423.peg or 1116039.3.4624.peg | -
D-alanine--D-alanine ligase (EC 6.3.2.4) | 2 D-alanine + ATP -> ADP + D-Alanyl-D-alanine + H+ + phosphate | cytosol | 6.3.2.4 | - | -
D-Amino acid dehydrogenase | D-alanine + FAD + H2O -> FADH2 + Ammonium + Pyruvate | cytosol | 1.4.99.1 | ECP02994384_RS07220 | -
Argininosuccinate Lyase | N(omega)-(L-Arginino)succinate <-> L-arginine + Fumarate | cytosol | 4.3.2.1 | 1116039.3.1343_25.peg or 1116039.3.4524_26.peg | -
Argininosuccinate Synthase | L-aspartate + ATP + L-citrulline -> AMP + N(omega)-(L-Arginino)succinate + H+ + Diphosphate | cytosol | 6.3.4.5 | 1116039.3.3608_23.peg | -
Asparagine Synthase (Glutamine-Hydrolysing) | L-aspartate + ATP + L-glutamine + H2O -> AMP + L-asparagine + L-glutamate + H+ + Diphosphate | cytosol | 6.3.5.4 | 1116039.3.738_11.peg | -
L-Asparagine Amidohydrolase / Cyanoamino Acid Metabolism / Nitrogen Metabolism Ec:3.5.1.1 Ec:3.5.1.38 | L-asparagine + H2O -> L-aspartate + Ammonium | cytosol | 3.5.1.38 | 1116039.3.2038_16.peg or 1116039.3.3363_15.peg | -
asparagine synthetase | L-aspartate + ATP + Ammonium -> AMP + L-asparagine + H+ + Diphosphate | cytosol | 6.3.1.1 | 1116039.3.4291.peg | -
L-aspartase | L-aspartate -> Fumarate + Ammonium | cytosol | 4.3.1.1 | ECP02994384_RS23915 | -
Aspartate Transaminase | 2-Oxoglutarate + L-aspartate <-> L-glutamate + Oxaloacetate | cytosol | 2.6.1.1 | 1116039.3.1116.peg | -

Subsystem: Alanine and aspartate metabolism